One subsystem of Rectum.out.p_ctg.gfa.seq.fa.len.circular.fa.121 (ParkinsonLab/ChickenGIT_modeling), a genome-scale metabolic model of an organism or community that the file does not name: 6 reactions and 4 genes.

- Adenylosuccinate <=> AMP + Fumarate in the cytosol. N6-(1,2-dicarboxyethyl)AMP AMP-lyase (fumarate-forming) (EC 4.3.2.2), encoded by Rectum_out_p_ctg_gfa_seq_fa_len_circular_315472_316887.
- SAICAR <=> H+ + Fumarate + AICAR in the cytosol. 1-(5'-Phosphoribosyl)-5-amino-4-(N-succinocarboxamide)-imidazole AMP-lyase (EC 4.3.2.2), encoded by Rectum_out_p_ctg_gfa_seq_fa_len_circular_315472_316887.
- 10-Formyltetrahydrofolate + AICAR <=> Tetrahydrofolate + FAICAR in the cytosol. 10-Formyltetrahydrofolate:5'-phosphoribosyl-5-amino-4-imidazolecarboxamide formyltransferase (EC 2.1.2.3), encoded by Rectum_out_p_ctg_gfa_seq_fa_len_circular_348499_350040.
- H2O + IMP <=> FAICAR in the cytosol. IMP 1,2-hydrolase (decyclizing) (EC 3.5.4.10), encoded by Rectum_out_p_ctg_gfa_seq_fa_len_circular_348499_350040.
- ATP + H2CO3 + AIR => Phosphate + H+ + ADP + 5'-Phosphoribosyl-4-carboxy-5-aminoimidazole in the cytosol. NCAIR synthetase and NCAIR mutase, encoded by Rectum_out_p_ctg_gfa_seq_fa_len_circular_359439_360152.
- ATP + L-Aspartate + 5'-Phosphoribosyl-4-carboxy-5-aminoimidazole => Phosphate + H+ + ADP + SAICAR in the cytosol. 1-(5-Phosphoribosyl)-5-amino-4-carboxyimidazole:L-aspartate ligase (ADP-forming) (EC 6.3.2.6), encoded by Rectum_out_p_ctg_gfa_seq_fa_len_circular_322565_321732.

Subsystem: IMPSYN-HIGH-HCO3